De Novo Triacylglycerol Biosynthesis TG(14:1(9Z)/24:0/18:1(9Z)) (SMP0020762, PW021637)

Organism: Homo sapiens
Category: Metabolite Pathway / Metabolic

Reactions:
1. NADH + Dihydroxyacetone phosphate + Hydrogen Ion => NAD + Glycerol 3-phosphate; catalyst: Glycerol-3-phosphate dehydrogenase [NAD(+)], cytoplasmic (GPD1)
2. Myristoleoyl-CoA + Glycerol 3-phosphate => Coenzyme A + LPA(14:1(9Z)/0:0); catalyst: Glycerol-3-phosphate acyltransferase 1, mitochondrial (GPAM)
3. Tetracosanoyl-CoA + LPA(14:1(9Z)/0:0) => Coenzyme A + PA(14:1(9Z)/24:0); catalyst: 1-acyl-sn-glycerol-3-phosphate acyltransferase alpha (AGPAT1)
4. Water + PA(14:1(9Z)/24:0) => DG(14:1(9Z)/24:0/0:0) + Phosphate; catalyst: Phosphatidate phosphatase LPIN1 (LPIN1)
5. DG(14:1(9Z)/24:0/0:0) + Oleoyl-CoA => Coenzyme A + TG(14:1(9Z)/24:0/18:1(9Z)); catalyst: Diacylglycerol O-acyltransferase 1 (DGAT1)

Linked pathways:
Glycolysis via Dihydroxyacetone phosphate

Proteins:
Glycerol-3-phosphate acyltransferase 1, mitochondrial (GPAM, Q9HCL2); Glycerol-3-phosphate dehydrogenase [NAD(+)], cytoplasmic (GPD1, P21695); 1-acyl-sn-glycerol-3-phosphate acyltransferase alpha (AGPAT1, Q99943); Diacylglycerol O-acyltransferase 1 (DGAT1, O75907); Phosphatidate phosphatase LPIN1 (LPIN1, Q14693)

Metabolites:
Coenzyme A; DG(14:1(9Z)/24:0/0:0); Dihydroxyacetone phosphate; Glycerol 3-phosphate; Hydrogen Ion; LPA(14:1(9Z)/0:0); Myristoleoyl-CoA; NAD; NADH; Oleoyl-CoA; PA(14:1(9Z)/24:0); Phosphate; TG(14:1(9Z)/24:0/18:1(9Z)); Tetracosanoyl-CoA; Water

Summary:
A triglyceride (TG, triacylglycerol, TAG, or triacylglyceride) is an ester derived from glycerol and three fatty acids. Triglycerides are the main constituents of body fat in humans and other animals, as well as vegetable fat. They are also present in the blood to enable the bidirectional transference of adipose fat and blood glucose from the liver, and are a major component of human skin oils. (Wikipedia) De novo biosynthesis of triglycerides is also known as the phosphatidic acid pathway, and it is mainly associated with the liver and adipose tissue. All membrane-localized enzymes are coloured dark green in the image. First, dihydroxyacetone phosphate (or glycerone phosphate) from glycolysis is used by the cytosolic enzyme glycerol-3-phosphate dehydrogenase [NAD(+)] to synthesize sn-glycerol 3-phosphate. Second, the mitochondrial outer membrane enzyme glycerol-3-phosphate acyltransferase esterifies an acyl-group to the sn-1 position of sn-glycerol 3-phosphate to form 1-acyl-sn-glycerol 3-phosphate (lysophosphatidic acid or LPA). The next three steps are localized to the endoplasmic reticulum membrane. The enzyme 1-acyl-sn-glycerol-3-phosphate acyltransferase converts LPA into phosphatidic acid (1,2-diacyl-sn-glycerol 3-phosphate) by esterifying an acyl-group to the sn-2 position of the glycerol backbone. Next, magnesium-dependent phosphatidate phosphatase catalyzes the conversion of phosphatidic acid into diacylglycerol. Last, the enzyme diacylglycerol O-acyltransferase synthesizes triacylglycerol from diacylglycerol and a fatty acyl-CoA.

References:
PMID 18238778, PMID 21873652, PMID 16214399, PMID 8944226, PMID 24549054, PMID 7772607, PMID 14702039, PMID 17974005